Pathway: Terpenoid backbone biosynthesis - Acidovorax sp. DW039
KEGG pathway aciq00900
Organism: Acidovorax sp. DW039 (Prokaryotes > Bacteria > Betaproteobacteria > Acidovorax)
Projected from a reference pathway through KEGG orthologs, so not all of it need apply to this organism.
Class: Metabolism > Metabolism of terpenoids and polyketides

[C5 isoprenoid biosynthesis, non-mevalonate pathway (module M00096, partly present)]
(1) D-Glyceraldehyde 3-phosphate + Pyruvate <=> 1-Deoxy-D-xylulose 5-phosphate. Pyruvate + D-Glyceraldehyde 3-phosphate <=> 1-Deoxy-D-xylulose 5-phosphate + CO2 (R05636, EC 2.2.1.7). Catalysed by 1-deoxy-D-xylulose-5-phosphate synthase: dxs (ACDW_17010).
(2) 1-Deoxy-D-xylulose 5-phosphate => 2-C-Methyl-D-erythritol 4-phosphate. 2-C-Methyl-D-erythritol 4-phosphate + NADP+ <=> 1-Deoxy-D-xylulose 5-phosphate + NADPH + H+ (R05688, EC 1.1.1.267). Catalysed by 1-deoxy-D-xylulose-5-phosphate reductoisomerase: ispC (ACDW_30380).
(3) 2-C-Methyl-D-erythritol 4-phosphate => 4-(Cytidine 5'-diphospho)-2-C-methyl-D-erythritol. 2-C-Methyl-D-erythritol 4-phosphate + CTP <=> 4-(Cytidine 5'-diphospho)-2-C-methyl-D-erythritol + Diphosphate (R05633, EC 2.7.7.60). Catalysed by 2-C-methyl-D-erythritol 4-phosphate cytidylyltransferase: ACDW_26060.
(4) 4-(Cytidine 5'-diphospho)-2-C-methyl-D-erythritol => 2-Phospho-4-(cytidine 5'-diphospho)-2-C-methyl-D-erythritol. 4-(Cytidine 5'-diphospho)-2-C-methyl-D-erythritol + ATP <=> 2-Phospho-4-(cytidine 5'-diphospho)-2-C-methyl-D-erythritol + ADP (R05634, EC 2.7.1.148). Catalysed by 4-diphosphocytidyl-2-C-methyl-D-erythritol kinase: ispE (ACDW_13150).
(5) 2-Phospho-4-(cytidine 5'-diphospho)-2-C-methyl-D-erythritol => 2-C-Methyl-D-erythritol 2,4-cyclodiphosphate. 2-Phospho-4-(cytidine 5'-diphospho)-2-C-methyl-D-erythritol <=> 2-C-Methyl-D-erythritol 2,4-cyclodiphosphate + CMP (R05637, EC 4.6.1.12). Catalysed by 2-C-methyl-D-erythritol 2,4-cyclodiphosphate synthase: ACDW_26050.
(6) 2-C-Methyl-D-erythritol 2,4-cyclodiphosphate => 1-Hydroxy-2-methyl-2-butenyl 4-diphosphate. 2-C-Methyl-D-erythritol 2,4-cyclodiphosphate + 2 Reduced ferredoxin <=> 1-Hydroxy-2-methyl-2-butenyl 4-diphosphate + H2O + 2 Oxidized ferredoxin (R08689, EC 1.17.7.1). Catalysed by (E)-4-hydroxy-3-methylbut-2-enyl-diphosphate synthase: ispG (ACDW_31060). Alternatively: 1-Hydroxy-2-methyl-2-butenyl 4-diphosphate + H2O + Oxidized flavodoxin <=> 2-C-Methyl-D-erythritol 2,4-cyclodiphosphate + Reduced flavodoxin (R10859, EC 1.17.7.3). Catalysed by (E)-4-hydroxy-3-methylbut-2-enyl-diphosphate synthase: ispG.
(7) 1-Hydroxy-2-methyl-2-butenyl 4-diphosphate => Isopentenyl diphosphate. 1-Hydroxy-2-methyl-2-butenyl 4-diphosphate + 2 Reduced ferredoxin + 2 H+ <=> Isopentenyl diphosphate + 2 Oxidized ferredoxin + H2O (R05884, EC 1.17.7.4). Catalysed by 4-hydroxy-3-methylbut-2-en-1-yl diphosphate reductase: ispH (ACDW_13430).
(8) Isopentenyl diphosphate <=> Dimethylallyl diphosphate. Reaction R01123. No gene is listed for this step.

[C10-C20 isoprenoid biosynthesis, bacteria (module M00364, partly present)]
(1) Dimethylallyl diphosphate + Isopentenyl diphosphate => Geranyl diphosphate. Dimethylallyl diphosphate + Isopentenyl diphosphate <=> Diphosphate + Geranyl diphosphate (R01658, EC 2.5.1.1). Catalysed by farnesyl diphosphate synthase: ACDW_17000.
(2) Geranyl diphosphate + Isopentenyl diphosphate => trans,trans-Farnesyl diphosphate. Geranyl diphosphate + Isopentenyl diphosphate <=> Diphosphate + trans,trans-Farnesyl diphosphate (R02003, EC 2.5.1.10). Catalysed by farnesyl diphosphate synthase: ACDW_17000.
(3) trans,trans-Farnesyl diphosphate + Isopentenyl diphosphate => Geranylgeranyl diphosphate. Reaction R02061. No gene is listed for this step.

[Further reactions]
- Acetyl-CoA <=> Acetoacetyl-CoA. 2 Acetyl-CoA <=> CoA + Acetoacetyl-CoA (R00238, EC 2.3.1.16, 2.3.1.9). Catalysed by acetyl-CoA C-acetyltransferase: ACDW_03020, ACDW_20420, ACDW_25300, ACDW_36590; acetyl-CoA acyltransferase: ACDW_07890, ACDW_20170.
- trans-Anhydromevalonate 5-phosphate => Isopentenyl phosphate. trans-Anhydromevalonate 5-phosphate <=> Isopentenyl phosphate + CO2 (R12895, EC 4.1.1.126). Catalysed by flavin prenyltransferase: ACDW_41120.
- 1-Hydroxy-2-methyl-2-butenyl 4-diphosphate => Dimethylallyl diphosphate. Dimethylallyl diphosphate + 2 Oxidized ferredoxin + H2O <=> 1-Hydroxy-2-methyl-2-butenyl 4-diphosphate + 2 Reduced ferredoxin + 2 H+ (R08210, EC 1.17.7.4). Catalysed by 4-hydroxy-3-methylbut-2-en-1-yl diphosphate reductase: ispH.
- trans,trans-Farnesyl diphosphate => di-trans,poly-cis-Undecaprenyl diphosphate. trans,trans-Farnesyl diphosphate + 8 Isopentenyl diphosphate <=> di-trans,poly-cis-Undecaprenyl diphosphate + 8 Diphosphate (R06447, EC 2.5.1.31). Catalysed by undecaprenyl diphosphate synthase: uppS (ACDW_30400).
- trans,trans-Farnesyl diphosphate => all-trans-Octaprenyl diphosphate. trans,trans-Farnesyl diphosphate + 5 Isopentenyl diphosphate <=> all-trans-Octaprenyl diphosphate + 5 Diphosphate (R09248, EC 2.5.1.90). Catalysed by octaprenyl-diphosphate synthase: ACDW_34750.
- S-Farnesyl protein => Protein C-terminal S-farnesyl-L-cysteine. S-Farnesyl protein + H2O <=> Protein C-terminal S-farnesyl-L-cysteine + Peptide (R09845, EC 3.4.24.84). Catalysed by STE24 endopeptidase: ACDW_14490.
